Exchange and demand reactions in Ligilactobacillus salivarius
Subsystem of Lactobacillus salivarius strain L21 (Tjmoutinho/Lactobacillus), a genome-scale metabolic model of Ligilactobacillus salivarius. It holds 85 reactions.

Boundary reactions, extracellular, both ways: H+; L-methionine R-oxide; Pb; Glycine; L-alanylglycine; ala-L-Thr-L; ala-L-glu-L; Salicin; Cd2+; GLUM; D-Fructose; H2O; L-Glutamate; Na+; Cu2+; Glycerol-3-phosphate; D-Mannitol; Cys-Gly; NH3; Maltose; Glycerol; Gly-Met; Phosphate; L-Methionine; Zn2+; ala-L-asp-L; Sucrose; Dulcose; Gly-Phe; D-Serine; L-Serine; D-Methionine; N-Acetyl-D-glucosamine; Gly-Cys; Ursin; XAN; Gly-Gln; Riboflavin; Sorbitol; D-Alanine; Mg; L-Malate; D-Mannose; L-Lysine; Gly-Tyr; fe3; Mn2+; Co2+; L-Methionine S-oxide; Cl-; 2-Oxoglutarate; Hg2+; Ala-Leu; gly-asp-L; D-Glucose; TRHL; HYXN; gly-pro-L; Gly-Leu; BIOT; O2; gly-glu-L; Ala-Gln; Uracil; met-L-ala-L; gly-asn-L; K+; Ala-His; CELB; CO2; Thiamin; Sulfate; L-Valine; Menaquinone 7; Lanosterol; ocdca; L-Isoleucine; Spermidine; Nicotinamide ribonucleotide; Ca2+; PAN; Folate; L-Tryptophan; Heme.

Boundary reactions, cytosol, both ways: Biomass.